NT5020 (franciscozorrilla/melanie_screen_GEMs): Alternate Carbon Metabolism
Organism: an organism or community that the file does not name
55 reactions and 50 genes.
The model file names no subsystems; reactions are grouped by the subsystem or pathway that their identifiers have in BiGG, VMH, KEGG or MetaCyc, so a group may be only a fragment of its pathway.

reaction | equation | compartment | EC | gene rule | PMID
5DGLCNR: 5-dehydro-D-gluconate reductase | 5-Dehydro-D-gluconate + H+ + NADPH ⇌ D-Gluconate + NADP+ | cytosol | 1.1.1.69 | NC_014371_1_324 | -
A5PISO: Arabinose-5-phosphate isomerase | D-Ribulose 5-phosphate ⇌ D-Arabinose 5-phosphate | cytosol | 5.3.1.13 | NC_014370_1_660 | -
ACNML: N-Acetylneuraminate lyase | N-Acetylneuraminate → N-Acetyl-D-mannosamine + Pyruvate | cytosol | 4.1.3.3 | NC_014371_1_239 | -
ALCD19: Alcohol dehydrogenase (glycerol) | D-Glyceraldehyde + H+ + NADH ⇌ Glycerol + NAD+ | cytosol | 1.1.1.72 | NC_014371_1_5 | -
ARABDI: L-fucose isomerase | D Arabinose ⇌ D-Ribulose | cytosol | 5.3.1.3 | NC_014370_1_15 | -
CDGUNPD: 3,5-cyclic-nucleotide phosphodiesterase | H2O + Cyclic diguanosine monophosphate → H+ + 5-Phosphoguanylyl(3->5)guanosine | cytosol | - | NC_014370_1_461 or NC_014371_1_555 | -
DTARTD: D(-)-tartrate dehydratase | D-tartrate → H2O + Oxaloacetate | cytosol | 4.2.1.81 | NC_014371_1_109 | -
G3PD2: Glycerol-3-phosphate dehydrogenase (NADP) | Glycerol 3-phosphate + NADP+ ⇌ Dihydroxyacetone phosphate + H+ + NADPH | cytosol | 1.1.1.94 | NC_014370_1_1055 | -
TGBPA: Tagatose-bisphosphate aldolase | D-Tagatose 1,6-biphosphate ⇌ Dihydroxyacetone phosphate + Glyceraldehyde 3-phosphate | cytosol | 4.1.2.40 | - | -
G3PT: Glycerol-3-phosphatase | Glycerol 3-phosphate + H2O → Glycerol + Phosphate | cytosol | 3.1.3.21 | NC_014370_1_388 or NC_014371_1_441 | -
G6PDA: Glucosamine-6-phosphate deaminase | D-Glucosamine 6-phosphate + H2O → D-Fructose 6-phosphate + Ammonium | cytosol | 3.5.99.6 | NC_014371_1_574 or NC_014371_1_575 | -
F6PP: D-fructose 6-phosphate phosphatase | D-Fructose 6-phosphate + H2O → D-Fructose + Phosphate | cytosol | - | NC_014370_1_388 | -
HEX7: Hexokinase (D-fructose:ATP) | ATP + D-Fructose → ADP + D-Fructose 6-phosphate + H+ | cytosol | 2.7.1.4 | NC_014370_1_133 | -
MAN6PI: Mannose-6-phosphate isomerase | D-Mannose 6-phosphate ⇌ D-Fructose 6-phosphate | cytosol | 5.3.1.8 | NC_014370_1_435 or NC_014371_1_257 | -
GALS3: A-galactosidase (melibiose) | H2O + Melibiose → D-Galactose + D-Glucose | cytosol | 3.2.1.22 | NC_014371_1_1015 | -
GALKr: Galactokinase | ATP + D-Galactose ⇌ ADP + Alpha-D-Galactose 1-phosphate + H+ | cytosol | 2.7.1.6 | NC_014371_1_60 | -
GLTPD: Galactitol-1-phosphate dehydrogenase | Galactitol 1-phosphate + NAD+ ⇌ H+ + NADH + D-Tagatose 6-phosphate | cytosol | 1.1.1.251, 1.1.1. | - | -
PFK_2: Phosphofructokinase | ATP + D-Tagatose 6-phosphate → ADP + H+ + D-Tagatose 1,6-biphosphate | cytosol | 2.7.1.56 | NC_014371_1_70 | -
HADPCOADH3: 3-hydroxyadipyl-CoA dehydrogenase (NAD+) | (3S)-3-Hydroxyadipyl-CoA + NAD+ ⇌ H+ + NADH + 3-Oxoadipyl-CoA | cytosol | 1.1.1.35 | - | -
HPYRRx: Hydroxypyruvate reductase (NADH) | H+ + Hydroxypyruvate + NADH → (R)-Glycerate + NAD+ | cytosol | 1.1.1.81 | NC_014370_1_797 or NC_014371_1_414 or NC_014371_1_922 | -
INOSR: Ketoinositol reductase | Myo-Inositol + NADP+ ⇌ H+ + NADPH + 2-Inosose | cytosol | - | NC_014371_1_217 | -
LACZ: B-galactosidase | H2O + Lactose → D-Galactose + D-Glucose | cytosol | 3.2.1.23 | NC_014371_1_153 or NC_014371_1_585 | -
LACZpp: B-galactosidase | H2O + Lactose → D-Galactose + D-Glucose | periplasm | 3.2.1.23 | NC_014371_1_153 | -
MMCD: Methylmalonyl-CoA decarboxylase | H+ + (S)-Methylmalonyl-CoA → CO2 + Propanoyl-CoA | cytosol | 4.1.1.9 | - | -
POR3b: Pyruvate synthase | 2-Oxobutanoate + CoA + Ferredoxin (oxidized form 4:2) ⇌ CO2 + H+ + Propanoyl-CoA + Ferredoxin (reduced form 4:2) | cytosol | - | NC_014370_1_967 and NC_014370_1_968 and NC_014370_1_969 | -
VOR1b: 4-methyl-2-oxopentaoate dehydrogenase (ferredoxin) | 4-Methyl-2-oxopentanoate + CoA + Ferredoxin (oxidized form 4:2) ⇌ CO2 + H+ + Isovaleryl-CoA + Ferredoxin (reduced form 4:2) | cytosol | - | NC_014370_1_967 and NC_014370_1_968 and NC_014370_1_969 | -
VOR2b: 3-methyl-2-oxobutanoate dehydrogenase (ferredoxin) | 3-Methyl-2-oxobutanoate + CoA + Ferredoxin (oxidized form 4:2) ⇌ CO2 + H+ + Isobutyryl-CoA + Ferredoxin (reduced form 4:2) | cytosol | - | NC_014370_1_967 and NC_014370_1_968 and NC_014370_1_969 | -
VOR3b: 3-methyl-2-oxopentanoate dehydrogenase (ferredoxin) | (S)-3-Methyl-2-oxopentanoate + CoA + Ferredoxin (oxidized form 4:2) ⇌ CO2 + H+ + 2-Methylbutanoyl-CoA + Ferredoxin (reduced form 4:2) | cytosol | - | NC_014370_1_967 and NC_014370_1_968 and NC_014370_1_969 | -
PTA2: Phosphate acetyltransferase | Phosphate + Propanoyl-CoA → CoA + Propanoyl phosphate | cytosol | 2.3.1.8 | NC_014370_1_1226 | -
PPAKr: Propionate kinase | ADP + Propanoyl phosphate ⇌ ATP + Propionate (n-C3:0) | cytosol | 2.7.2.15 | NC_014370_1_1227 | -
OBTFL: 2-Oxobutanoate formate lyase | 2-Oxobutanoate + CoA → Formate + Propanoyl-CoA | cytosol | 2.3.1.54 | NC_014371_1_134 or NC_014371_1_722 or NC_014371_1_723 or (NC_014371_1_722 and NC_014371_1_723) | -
PGLYCP: Phosphoglycolate phosphatase | 2-Phosphoglycolate + H2O → Glycolate + Phosphate | cytosol | 3.1.3.18 | NC_014371_1_336 or NC_014371_1_441 or NC_014371_1_519 or NC_014371_1_812 | -
PGMT: Phosphoglucomutase | D-Glucose 1-phosphate ⇌ D-Glucose 6-phosphate | cytosol | 5.4.2.5 | NC_014370_1_1053 or NC_014370_1_197 | -
PMANM: Phosphomannomutase | D-Mannose 1-phosphate ⇌ D-Mannose 6-phosphate | cytosol | 5.4.2.8 | NC_014370_1_940 or NC_014370_1_957 or NC_014371_1_494 | -
MN6PP: Mannose 6-phosphate phosphatase | H2O + D-Mannose 6-phosphate → D-Mannose + Phosphate | cytosol | - | NC_014370_1_388 | -
HEX4: Hexokinase (D-mannose:ATP) | ATP + D-Mannose → ADP + H+ + D-Mannose 6-phosphate | cytosol | 2.7.1.7 | - | -
PPM2: Phosphopentomutase 2 (deoxyribose) | 2-Deoxy-D-ribose 1-phosphate ⇌ 2-Deoxy-D-ribose 5-phosphate | cytosol | 5.4.2.7 | - | -
DRPA: Deoxyribose-phosphate aldolase | 2-Deoxy-D-ribose 5-phosphate → Acetaldehyde + Glyceraldehyde 3-phosphate | cytosol | 4.1.2.4 | NC_014370_1_39 | -
UDPG4E: UDPglucose 4-epimerase | UDPglucose ⇌ UDPgalactose | cytosol | 5.1.3.2 | NC_014370_1_1412 or NC_014370_1_762 or NC_014370_1_896 or NC_014371_1_341 | -
UDPGALPpp: UDPgalactose pyrophosphohydrolase | H2O + UDPgalactose → Alpha-D-Galactose 1-phosphate + 2 H+ + UMP | periplasm | 3.6.1.45 | NC_014370_1_405 | -
GAL1PPpp: D-galactose 1-phosphatase | Alpha-D-Galactose 1-phosphate + H2O → D-Galactose + Phosphate | periplasm | 3.1.3.94 | NC_014371_1_202 | -
UDPGPpp: UDPglucose pyrophosphohydrolase | H2O + UDPglucose → D-Glucose 1-phosphate + 2 H+ + UMP | periplasm | 3.6.1.9 | NC_014370_1_405 | -
XYLI1: Xylose isomerase | D-Xylose ⇌ D-Xylulose | cytosol | 5.3.1.5 | - | -
XYLK: Xylulokinase | ATP + D-Xylulose → ADP + H+ + D-Xylulose 5-phosphate | cytosol | 2.7.1.17 | - | -
AMALT1: Amylomaltase (maltotriose) | Maltose + Maltotriose → D-Glucose + Maltotetraose | cytosol | 2.4.1.25 | NC_014370_1_160 | -
AMALT2: Amylomaltase (maltotetraose) | Maltose + Maltotetraose → D-Glucose + Maltopentaose | cytosol | 2.4.1.25 | NC_014370_1_160 | -
AMALT3: Amylomaltase (maltopentaose) | Maltose + Maltopentaose → D-Glucose + Maltohexaose | cytosol | 2.4.1.25 | NC_014370_1_160 | -
AMALT4: Amylomaltase (maltohexaose) | Maltose + Maltohexaose → D-Glucose + Maltoheptaose | cytosol | 2.4.1.25 | NC_014370_1_160 | -
MLTG5: Maltodextrin glucosidase (maltoheptaose) | H2O + Maltoheptaose → D-Glucose + Maltohexaose | cytosol | 3.2.1.20 | NC_014370_1_158 or NC_014371_1_1015 | -
MLTG4: Maltodextrin glucosidase (maltohexaose) | H2O + Maltohexaose → D-Glucose + Maltopentaose | cytosol | 3.2.1.20 | NC_014370_1_158 or NC_014371_1_1015 | -
MLTG3: Maltodextrin glucosidase (maltopentaose) | H2O + Maltopentaose → D-Glucose + Maltotetraose | cytosol | 3.2.1.74 | NC_014370_1_158 or NC_014371_1_1015 | -
MLTG2: Maltodextrin glucosidase (maltotetraose) | H2O + Maltotetraose → D-Glucose + Maltotriose | cytosol | - | NC_014370_1_158 or NC_014371_1_1015 | -
MLTG1: Maltodextrin glucosidase (maltotriose) | H2O + Maltotriose → D-Glucose + Maltose | cytosol | 3.2.1.20 | NC_014370_1_158 or NC_014371_1_1015 | -
R5PP: Ribose 5-phosphate phosphatase | H2O + Alpha-D-Ribose 5-phosphate → Phosphate + D-Ribose | cytosol | - | NC_014370_1_388 | -
RBK: Ribokinase | ATP + D-Ribose → ADP + H+ + Alpha-D-Ribose 5-phosphate | cytosol | 2.7.1.15 | - | -

Genes: NC_014371_1_324, NC_014370_1_660, NC_014371_1_239, NC_014371_1_5, NC_014370_1_160, NC_014370_1_15, NC_014370_1_461, NC_014371_1_555, NC_014370_1_39, NC_014371_1_109, NC_014370_1_388, NC_014370_1_1055, NC_014371_1_441, NC_014371_1_574, NC_014371_1_575, NC_014371_1_202, NC_014371_1_60, NC_014371_1_1015, NC_014370_1_133, NC_014370_1_797, NC_014371_1_414, NC_014371_1_922, NC_014371_1_217, NC_014371_1_153, NC_014371_1_585, NC_014370_1_435, NC_014371_1_257, NC_014370_1_158, NC_014371_1_134, NC_014371_1_722, NC_014371_1_723, NC_014371_1_70, NC_014371_1_336, NC_014371_1_519, NC_014371_1_812, NC_014370_1_1053, NC_014370_1_197, NC_014370_1_940, NC_014370_1_957, NC_014371_1_494, NC_014370_1_967, NC_014370_1_968, NC_014370_1_969, NC_014370_1_1227, NC_014370_1_1226, NC_014370_1_1412, NC_014370_1_762, NC_014370_1_896, NC_014371_1_341, NC_014370_1_405